Iron uptake and metabolism in an organism or community that the file does not name
Subsystem of SRR9206389.asm1 (Gibbons-Lab/2021_microbiome_course_data), a genome-scale metabolic model of an organism or community that the file does not name. It holds 8 reactions and 2 genes.
The model file names no subsystems; reactions are grouped by the subsystem or pathway that their identifiers have in BiGG, VMH, KEGG or MetaCyc, so a group may be only a fragment of its pathway.

1. Carboxymycobactin secretion  to periplasm (CMCBTFtpp)
   Carboxymycobactin T (R=8 carbon, final carbon is carboxyl group) [cytosol] + H+ [periplasm] -> Carboxymycobactin T (R=8 carbon, final carbon is carboxyl group) [periplasm] + H+ [cytosol]

2. Carboxymycobactin secretion  to extracellular (CMCBTFtex)
   Carboxymycobactin T (R=8 carbon, final carbon is carboxyl group) [periplasm] + H+ [periplasm] -> Carboxymycobactin T (R=8 carbon, final carbon is carboxyl group) [extracellular space] + H+ [cytosol]

3. Iron transport from ferric dicitrate via ABC system  periplasm (FE3DCIT2abcpp)
   ATP [cytosol] + Fe(III)dicitrate [periplasm] + H2O [cytosol] -> ADP [cytosol] + Fe(III)dicitrate [cytosol] + H+ [cytosol] + Phosphate [cytosol]
   Genes: k141_84_6

4. Ferric dicitrate chelation (FE3DCITCH)
   2 Citrate + Iron (Fe3+) <-> Fe(III)dicitrate  (cytosol)
   Genes: none (spontaneous)

5. Ferrypioverdine  Pputida specific  Ton dependent transport (FE3PYOVD2tonex)
   Ferrypyoverdine P putida KT2440 specific [extracellular space] + H+ [periplasm] -> Ferrypyoverdine P putida KT2440 specific [periplasm] + H+ [cytosol]

6. Ferrypyoverdine  dissociation reduction  Pputida specific (FE3PYOVDDR2)
   2 Ferrypyoverdine P putida KT2440 specific + Reduced pyrroloquinoline-quinone <-> 2 Fe2+ + 2 H+ + Pyrroloquinoline-quinone + 2 Pyoverdine P putida specific  (periplasm)

7. Pyoverdine export system (PYOVD2tex)
   ATP [cytosol] + H2O [cytosol] + Pyoverdine P putida specific [periplasm] -> ADP [cytosol] + H+ [cytosol] + Phosphate [cytosol] + Pyoverdine P putida specific [extracellular space]
   Genes: k141_90_321

8. Ferripyoverdine complex formation  P putida KT2440 specific (FE3PYOVDL2)
   Iron (Fe3+) + Pyoverdine P putida specific <-> Ferrypyoverdine P putida KT2440 specific  (extracellular space)
   Genes: none (spontaneous)